Retinol metabolism in Lactobacillus iners
Subsystem of Lactobacillus iners LactinV 01V1-a (Tjmoutinho/Lactobacillus), a genome-scale metabolic model of Lactobacillus iners. It holds 4 reactions and 2 genes.
The model file names no subsystems; reactions are grouped by the subsystem or pathway that their identifiers have in BiGG, VMH, KEGG or MetaCyc, so a group may be only a fragment of its pathway.

1. Palmitoyl-CoA:retinol O-acyltransferase, EC 2.3.1.76
   Palmitoyl-CoA + Retinol ⇌ CoA + Retinol palmitate  (cytosol)
   Genes: 879297_._3_._peg_._954

2. Acyl-CoA:retinol O-acyltransferase, EC 2.3.1.76
   Retinol + Acyl-CoA ⇌ CoA + H+ + Retinyl ester  (cytosol)
   Genes: 879297_._3_._peg_._954

3. Retinol:NAD+ oxidoreductase, EC 1.1.1.1, 1.1.1.105
   NAD + Retinol ⇌ NADH + H+ + Retinal  (cytosol)
   Genes: 879297_._3_._peg_._967

4. Palmitoyl-CoA:retinol O-acyltransferase, EC 2.3.1.76
   Palmitoyl-CoA + 11-cis-Retinol ⇌ CoA + 11-cis-Retinyl palmitate  (cytosol)
   Genes: 879297_._3_._peg_._954

Genes: 879297_._3_._peg_._954, 879297_._3_._peg_._967